# Flagellar assembly - Serratia sp. HRI
KEGG pathway serh02040
Organism: Serratia sp. HRI (Prokaryotes > Bacteria > Enterobacteria > Serratia)
The steps and any description are KEGG's general ones. This genome's genes are matched to them by orthology.
Only part of this genome's gene assignments is listed here.
Class: Cellular Processes > Cell motility

Genes:
* flgB (GF111_23355): flagellar basal-body rod protein FlgB [K02387]
* flgC (GF111_23360): flagellar basal-body rod protein FlgC [K02388]
* flgD (GF111_23365): flagellar basal-body rod modification protein FlgD [K02389]
* flgE (GF111_23370): flagellar hook protein FlgE [K02390]
* flgG (GF111_23380): flagellar basal-body rod protein FlgG [K02392]
* flgH (GF111_23385): flagellar L-ring protein FlgH [K02393]
* GF111_23390: flagellar basal body P-ring protein FlgI [K02394]
* flgJ (GF111_23395): peptidoglycan hydrolase FlgJ [K02395]
* flgK (GF111_23405): flagellar hook-associated protein 1 [K02396]
* flgL (GF111_23410): flagellar hook-associated protein 3 FlgL [K02397]
* flgM (GF111_23345): negative regulator of flagellin synthesis FlgM [K02398]
* flgN (GF111_23340): flagellar biosynthesis protein FlgN [K02399]
* flhA (GF111_23315): flagellar biosynthesis protein FlhA [K02400]
* flhB (GF111_23310): flagellar biosynthesis protein FlhB [K02401]
* flhC (GF111_23245): flagellar transcriptional activator FlhC [K02402]
* flhD (GF111_23240): flagellar transcriptional activator FlhD [K02403]
* GF111_23535: FliC/FljB family flagellin [K02406]
* fliD (GF111_23530): flagellar hook-associated protein 2 [K02407]
* fliE (GF111_23495): flagellar hook-basal body complex protein FliE [K02408]
* fliF (GF111_23490): flagellar M-ring protein FliF [K02409]
* fliG (GF111_23485): flagellar motor switch protein FliG [K02410]
* fliH (GF111_23480): flagellar assembly protein FliH [K02411]
* fliI (GF111_23475): (GenBank) flagellum-specific ATP synthase FliI [K02412; EC 7.4.2.8]
* fliJ (GF111_23470): flagellar protein FliJ [K02413]
* fliL (GF111_23460): flagellar protein FliL [K02415]
* fliM (GF111_23455): flagellar motor switch protein FliM [K02416]
* fliN (GF111_23450): flagellar motor switch protein FliN [K02417]
* fliO (GF111_23445): flagellar protein FliO/FliZ [K02418]
* fliP (GF111_23440): flagellar biosynthesis protein FliP [K02419]
* fliQ (GF111_23435): flagellar biosynthesis protein FliQ [K02420]
* fliR (GF111_23430): flagellar biosynthesis protein FliR [K02421]
* fliS (GF111_23525): flagellar secretion chaperone FliS [K02422]
* fliT (GF111_23520): flagellar protein FliT [K02423]
* tcyJ (GF111_23555): L-cystine transport system substrate-binding protein [K02424]
* motA (GF111_23250): chemotaxis protein MotA [K02556]
* motB (GF111_23255): chemotaxis protein MotB [K02557]
* rpoD (GF111_16140): RNA polymerase primary sigma factor [K03086]
* rpoN (GF111_15770): RNA polymerase sigma-54 factor [K03092]
